A KEGG organism pathway
Organism: Pandoraea sp. XJJ-1 (Prokaryotes > Bacteria > Betaproteobacteria > Pandoraea)
Derived from the reference map by orthology, which does not show that the pathway is active here.
Only part of this genome's gene assignments is listed here.

Reaction sequence 1
Step 1: L-Glutamate => gamma-L-Glutamyl-L-cysteine. ATP + L-Glutamate + L-Cysteine <=> ADP + Orthophosphate + gamma-L-Glutamyl-L-cysteine (R00894, EC 6.3.2.2). Catalysed by glutamate---cysteine ligase: gshA (OYT13_02245), gshA (OYT13_13715).
Step 2: gamma-L-Glutamyl-L-cysteine => Glutathione. ATP + gamma-L-Glutamyl-L-cysteine + Glycine <=> ADP + Orthophosphate + Glutathione (R00497, EC 6.3.2.3). Catalysed by glutathione synthase: gshB (OYT13_02255).

Further reactions
* 5-Oxoproline => L-Glutamate. ATP + 5-Oxoproline + 2 H2O <=> ADP + Orthophosphate + L-Glutamate (R00251, EC 3.5.2.9). Catalysed by 5-oxoprolinase (ATP-hydrolysing): OYT13_23620; 5-oxoprolinase (ATP-hydrolysing) subunit A: pxpA (OYT13_01395); 5-oxoprolinase (ATP-hydrolysing) subunit B: pxpB (OYT13_01405).
* NADPH + Glutathione disulfide => NADP+ + Glutathione. 2 Glutathione + NADP+ <=> Glutathione disulfide + NADPH + H+ (R00115, EC 1.8.1.7). Catalysed by glutathione reductase (NADPH): gor (OYT13_10560).
* Glutathione => Glutathione disulfide. Hydrogen peroxide + 2 Glutathione <=> Glutathione disulfide + 2 H2O (R00274, EC 1.11.1.9). Catalysed by glutathione peroxidase: OYT13_05285, OYT13_19865.
* Glutathione => Cys-Gly + L-Glutamate. Glutathione + H2O <=> Cys-Gly + L-Glutamate (R00494, EC 3.4.19.13). Catalysed by gamma-glutamyltranspeptidase / glutathione hydrolase: ggt (OYT13_04700).
* Cys-Gly => Glycine + L-Cysteine. Cys-Gly + H2O <=> L-Cysteine + Glycine (R00899, EC 3.4.11.2). Catalysed by aminopeptidase N: pepN (OYT13_16550).
* Glutathione + L-Amino acid => (5-L-Glutamyl)-L-amino acid + Cys-Gly. Glutathione + L-Amino acid <=> Cys-Gly + (5-L-Glutamyl)-L-amino acid (R01262, EC 2.3.2.2). Catalysed by gamma-glutamyltranspeptidase / glutathione hydrolase: ggt.
* R-S-Glutathione => R-S-Cysteinylglycine + L-Glutamate. R-S-Glutathione + H2O <=> R-S-Cysteinylglycine + L-Glutamate (R03916, EC 2.3.2.2). Catalysed by gamma-glutamyltranspeptidase / glutathione hydrolase: ggt.
* R-S-Cysteinylglycine => S-Substituted L-cysteine + Glycine. R-S-Cysteinylglycine + H2O <=> S-Substituted L-cysteine + Glycine (R04951, EC 3.4.11.2). Catalysed by aminopeptidase N: pepN.
* NADP+ => NADPH. Isocitrate + NADP+ <=> 2-Oxoglutarate + CO2 + NADPH + H+ (R00267, EC 1.1.1.42). Catalysed by isocitrate dehydrogenase: icd (OYT13_19485).
* NADP+ => NADPH. beta-D-Glucose 6-phosphate + NADP+ <=> D-Glucono-1,5-lactone 6-phosphate + NADPH + H+ (R02736, EC 1.1.1.363, 1.1.1.49). Catalysed by glucose-6-phosphate 1-dehydrogenase: zwf (OYT13_05145).

This pathway is Glutathione metabolism - Pandoraea sp. XJJ-1.
KEGG pathway panx00480
Class: Metabolism > Metabolism of other amino acids

Modules complete in this genome
* Glutathione biosynthesis, glutamate => glutathione (M00118)
